One subsystem of Lactobacillus sp. UMNPBX16 (Tjmoutinho/Lactobacillus), a genome-scale metabolic model of Lactobacillus sp. UMNPBX16: 5 reactions and 7 genes.
The model file names no subsystems; reactions are grouped by the subsystem or pathway that their identifiers have in BiGG, VMH, KEGG or MetaCyc, so a group may be only a fragment of its pathway.

1. Methylthioadenosine methylthioribohydrolase, EC 3.2.2.16, 3.2.2.9
   H2O + 5-Methylthioadenosine <-> Adenine + 5-Methylthio-D-ribose  (cytosol)
   Genes: 2042031_._3_._peg_._180 and 2042031_._3_._peg_._180

2. S-Adenosyl-L-homocysteine homocysteinylribohydrolase, EC 3.2.2.9
   H2O + S-Adenosyl-homocysteine <-> Adenine + S-Ribosylhomocysteine  (cytosol)
   Genes: 2042031_._3_._peg_._180 and 2042031_._3_._peg_._180

3. 3-Mercaptolactate:NAD+ oxidoreductase, EC 1.1.1.27
   NAD + 3-Mercaptolactate <-> NADH + H+ + Mercaptopyruvate  (cytosol)
   Genes: 2042031_._3_._peg_._1970 or 2042031_._3_._peg_._349 or 2042031_._3_._peg_._414 or 2042031_._3_._peg_._990

4. S-Adenosyl-L-methionine:L-homocysteine S-methyltransferase, EC 2.1.1.10
   S-Adenosyl-L-methionine + Homocysteine -> S-Adenosyl-homocysteine + L-Methionine + H+  (cytosol)
   Genes: 2042031_._3_._peg_._1773

5. ATP:L-methionine S-adenosyltransferase, EC 2.5.1.6
   H2O + ATP + L-Methionine -> Phosphate + PPi + S-Adenosyl-L-methionine + H+  (cytosol)
   Genes: 2042031_._3_._peg_._1407

Subsystem: Cysteine and methionine metabolism